dTDP-sibirosamine biosynthesis in Nostoc punctiforme
Subsystem of Nostoc-punctiforme (paromita98/RECONSTRUCTION-OF-GENOME-SCALE-METABOLIC-MODEL), a genome-scale metabolic model of Nostoc punctiforme. It holds 3 reactions and 1 gene.

- Glucose-1-phosphate + TTP ⇌ PPi + dTDPglucose in the cytosol. dTTP:alpha-D-glucose-1-phosphate thymidylyltransferase (EC 2.7.7.24), no gene assigned. KEGG R02328; MetaNetX MNXR99846.
- dTDPglucose → H2O + dTDP-4-oxo-6-deoxy-D-glucose in the cytosol. dTDPglucose 4,6-hydro-lyase (EC 4.2.1.46), encoded by NC_010628_1_5319991_5321019. KEGG R06513; MetaNetX MNXR104761.
- dTDP-4-oxo-6-deoxy-D-glucose ⇌ dTDP-4-oxo-L-rhamnose in the cytosol. dTDP-4-dehydro-6-deoxy-D-glucose 3,5-epimerase (EC 5.1.3.13), no gene assigned. KEGG R06514; MetaNetX MNXR104759.